Nucleotide metabolism - Qipengyuania rhodophyticola
KEGG pathway qip01232
Organism: Qipengyuania rhodophyticola (Prokaryotes > Bacteria > Alphaproteobacteria > Qipengyuania)
The steps and any description are KEGG's general ones. This genome's genes are matched to them by orthology.
Only part of this genome's gene assignments is listed here.
Class: Pathway map

## Deoxyribonucleotide biosynthesis, ADP/GDP/CDP/UDP => dATP/dGTP/dCTP/dUTP (module M00053, partly present)
1) ADP => dADP. Reaction R02017.
2) dADP <=> dATP. ATP + dADP <=> ADP + dATP (R01137, EC 2.7.4.6). Catalysed by nucleoside-diphosphate kinase: ndk (ACFCXQ_13210).
3) New starting compound: GDP => dGDP. Reaction R02019.
4) dGDP <=> dGTP. ATP + dGDP <=> ADP + dGTP (R01857, EC 2.7.4.6). Catalysed by nucleoside-diphosphate kinase: ndk.
5) New starting compound: CDP => dCDP. Reaction R02024.
6) dCDP <=> dCTP. ATP + dCDP <=> ADP + dCTP (R02326, EC 2.7.4.6). Catalysed by nucleoside-diphosphate kinase: ndk.
7) New starting compound: UDP <=> dUDP. Reaction R02018.
8) dUDP <=> dUTP. ATP + dUDP <=> ADP + dUTP (R02331, EC 2.7.4.6). Catalysed by nucleoside-diphosphate kinase: ndk.

## Guanine ribonucleotide biosynthesis, IMP => GDP,GTP (module M00050, partly present)
1) IMP => Xanthosine 5'-phosphate. Reaction R01130.
2) Xanthosine 5'-phosphate => GMP. ATP + Xanthosine 5'-phosphate + Ammonia <=> AMP + Diphosphate + GMP (R01230, EC 6.3.5.2). Catalysed by GMP synthase (glutamine-hydrolysing): guaA (ACFCXQ_04410). Alternatively: ATP + Xanthosine 5'-phosphate + L-Glutamine + H2O <=> AMP + Diphosphate + GMP + L-Glutamate (R01231, EC 6.3.5.2). Catalysed by GMP synthase (glutamine-hydrolysing): guaA.
3) GMP <=> GDP. Reaction R00332.
4) GDP <=> GTP. ATP + GDP <=> ADP + GTP (R00330, EC 2.7.4.6). Catalysed by nucleoside-diphosphate kinase: ndk.

## Adenine ribonucleotide biosynthesis, IMP => ADP,ATP (module M00049, partly present)
1) IMP => N6-(1,2-Dicarboxyethyl)-AMP. Reaction R01135.
2) N6-(1,2-Dicarboxyethyl)-AMP => AMP. N6-(1,2-Dicarboxyethyl)-AMP <=> Fumarate + AMP (R01083, EC 4.3.2.2). Catalysed by adenylosuccinate lyase: purB (ACFCXQ_11920).
3) AMP <=> ADP. Reaction R00127 or R00333.
4) ADP <=> ATP. ATP + NDP <=> ADP + Nucleoside triphosphate (R00331, EC 2.7.4.6). Catalysed by nucleoside-diphosphate kinase: ndk.

## Further reactions
- dTMP => dTDP. ATP + dTMP <=> ADP + dTDP (R02094, EC 2.7.4.9). Catalysed by dTMP kinase: tmk (ACFCXQ_10755).
- dTDP <=> dTTP. ATP + dTDP <=> ADP + dTTP (R02093, EC 2.7.4.6). Catalysed by nucleoside-diphosphate kinase: ndk.
- UDP <=> UTP. ATP + UDP <=> ADP + UTP (R00156, EC 2.7.4.6). Catalysed by nucleoside-diphosphate kinase: ndk.
- CTP <=> CDP. ATP + CDP <=> ADP + CTP (R00570, EC 2.7.4.6). Catalysed by nucleoside-diphosphate kinase: ndk.
- dUMP => dUDP. ATP + dUMP <=> ADP + dUDP (R02098, EC 2.7.4.9). Catalysed by dTMP kinase: tmk.
- dCTP => dUTP. dCTP + H2O <=> dUTP + Ammonia (R02325, EC 3.5.4.13). Catalysed by dCTP deaminase: dcd (ACFCXQ_04745).
- dTTP => dTMP. dTTP + H2O <=> dTMP + Diphosphate (R11323, EC 3.6.1.9). Catalysed by nucleoside triphosphate diphosphatase: mazG (ACFCXQ_10785).
- ATP => AMP. ATP + H2O <=> AMP + Diphosphate (R00087, EC 3.6.1.9). Catalysed by nucleoside triphosphate diphosphatase: mazG.
- GTP => GMP. GTP + H2O <=> GMP + Diphosphate (R00426, EC 3.6.1.9). Catalysed by nucleoside triphosphate diphosphatase: mazG.
- UTP => UMP. UTP + H2O <=> UMP + Diphosphate (R00662, EC 3.6.1.9). Catalysed by nucleoside triphosphate diphosphatase: mazG.
- CTP => CMP. CTP + H2O <=> CMP + Diphosphate (R00515, EC 3.6.1.9). Catalysed by nucleoside triphosphate diphosphatase: mazG.
- dIDP <=> dITP. ATP + dIDP <=> ADP + dITP (R03530, EC 2.7.4.6). Catalysed by nucleoside-diphosphate kinase: ndk.
- IDP <=> ITP. ATP + IDP <=> ADP + ITP (R00722, EC 2.7.4.6). Catalysed by nucleoside-diphosphate kinase: ndk.
